A KEGG organism pathway
Organism: Pseudomonas chlororaphis subsp. piscium (Prokaryotes > Bacteria > other Gammaproteobacteria > Pseudomonas)
Projected from a reference pathway through KEGG orthologs, so not all of it need apply to this organism.

## Reaction sequence 1
1. Acetyl-[acyl-carrier protein] + Malonyl-[acyl-carrier protein] => Acetoacetyl-[acp]. Acetyl-[acyl-carrier protein] + Malonyl-[acyl-carrier protein] <=> Acetoacetyl-[acp] + CO2 + Acyl-carrier protein (R04355, EC 2.3.1.179, 2.3.1.41). Catalysed by 3-oxoacyl-[acyl-carrier-protein] synthase I: C4K32_1817, C4K32_3670, C4K32_0478; 3-oxoacyl-[acyl-carrier-protein] synthase II: C4K32_1883, C4K32_2176, C4K32_0475.
2. Acetoacetyl-[acp] <=> (3R)-3-Hydroxybutanoyl-[acyl-carrier protein]. (3R)-3-Hydroxybutanoyl-[acyl-carrier protein] + NADP+ <=> Acetoacetyl-[acp] + NADPH + H+ (R04533, EC 1.1.1.100). Catalysed by 3-oxoacyl-[acyl-carrier protein] reductase: C4K32_1881, C4K32_1939, C4K32_3226, C4K32_3340, C4K32_4951, C4K32_0279, C4K32_0476, C4K32_0762, C4K32_1455.
3. (3R)-3-Hydroxybutanoyl-[acyl-carrier protein] <=> But-2-enoyl-[acyl-carrier protein]. (3R)-3-Hydroxybutanoyl-[acyl-carrier protein] <=> But-2-enoyl-[acyl-carrier protein] + H2O (R04428, EC 4.2.1.59). Catalysed by 3-hydroxyacyl-[acyl-carrier protein] dehydratase / trans-2-decenoyl-[acyl-carrier protein] isomerase: C4K32_1818; 3-hydroxyacyl-[acyl-carrier-protein] dehydratase: C4K32_1257.
4. But-2-enoyl-[acyl-carrier protein] <=> Butyryl-[acp]. Butyryl-[acp] + NAD+ <=> But-2-enoyl-[acyl-carrier protein] + NADH + H+ (R04429, EC 1.3.1.9). Catalysed by enoyl-[acyl-carrier protein] reductase / trans-2-enoyl-CoA reductase (NAD+): C4K32_2749.
5. Butyryl-[acp] + Malonyl-[acyl-carrier protein] => 3-Oxohexanoyl-[acp]. Butyryl-[acp] + Malonyl-[acyl-carrier protein] <=> 3-Oxohexanoyl-[acp] + CO2 + Acyl-carrier protein (R04952, EC 2.3.1.179, 2.3.1.41). Catalysed by 3-oxoacyl-[acyl-carrier-protein] synthase I: C4K32_1817, C4K32_3670, C4K32_0478; 3-oxoacyl-[acyl-carrier-protein] synthase II: C4K32_1883, C4K32_2176, C4K32_0475.
6. 3-Oxohexanoyl-[acp] <=> (3R)-3-Hydroxyhexanoyl-[acyl-carrier protein]. (3R)-3-Hydroxyhexanoyl-[acyl-carrier protein] + NADP+ <=> 3-Oxohexanoyl-[acp] + NADPH + H+ (R04953, EC 1.1.1.100). Catalysed by 3-oxoacyl-[acyl-carrier protein] reductase: C4K32_1881, C4K32_1939, C4K32_3226, C4K32_3340, C4K32_4951, C4K32_0279, C4K32_0476, C4K32_0762, C4K32_1455.
7. (3R)-3-Hydroxyhexanoyl-[acyl-carrier protein] <=> trans-Hex-2-enoyl-[acp]. (3R)-3-Hydroxyhexanoyl-[acyl-carrier protein] <=> trans-Hex-2-enoyl-[acp] + H2O (R04954, EC 4.2.1.59). Catalysed by 3-hydroxyacyl-[acyl-carrier protein] dehydratase / trans-2-decenoyl-[acyl-carrier protein] isomerase: C4K32_1818; 3-hydroxyacyl-[acyl-carrier-protein] dehydratase: C4K32_1257.
8. trans-Hex-2-enoyl-[acp] <=> Hexanoyl-[acp]. Hexanoyl-[acp] + NAD+ <=> trans-Hex-2-enoyl-[acp] + NADH + H+ (R04955, EC 1.3.1.9). Catalysed by enoyl-[acyl-carrier protein] reductase / trans-2-enoyl-CoA reductase (NAD+): C4K32_2749.
9. Hexanoyl-[acp] + Malonyl-[acyl-carrier protein] => 3-Oxooctanoyl-[acp]. Hexanoyl-[acp] + Malonyl-[acyl-carrier protein] <=> 3-Oxooctanoyl-[acp] + CO2 + Acyl-carrier protein (R04957, EC 2.3.1.179, 2.3.1.41). Catalysed by 3-oxoacyl-[acyl-carrier-protein] synthase I: C4K32_1817, C4K32_3670, C4K32_0478; 3-oxoacyl-[acyl-carrier-protein] synthase II: C4K32_1883, C4K32_2176, C4K32_0475.
10. 3-Oxooctanoyl-[acp] <=> (3R)-3-Hydroxyoctanoyl-[acyl-carrier protein]. (3R)-3-Hydroxyoctanoyl-[acyl-carrier protein] + NADP+ <=> 3-Oxooctanoyl-[acp] + NADPH + H+ (R04536, EC 1.1.1.100). Catalysed by 3-oxoacyl-[acyl-carrier protein] reductase: C4K32_1881, C4K32_1939, C4K32_3226, C4K32_3340, C4K32_4951, C4K32_0279, C4K32_0476, C4K32_0762, C4K32_1455.
11. (3R)-3-Hydroxyoctanoyl-[acyl-carrier protein] <=> trans-Oct-2-enoyl-[acp]. (3R)-3-Hydroxyoctanoyl-[acyl-carrier protein] <=> trans-Oct-2-enoyl-[acp] + H2O (R04537, EC 4.2.1.59). Catalysed by 3-hydroxyacyl-[acyl-carrier protein] dehydratase / trans-2-decenoyl-[acyl-carrier protein] isomerase: C4K32_1818; 3-hydroxyacyl-[acyl-carrier-protein] dehydratase: C4K32_1257.
12. trans-Oct-2-enoyl-[acp] <=> Octanoyl-[acp]. Octanoyl-[acp] + NAD+ <=> trans-Oct-2-enoyl-[acp] + NADH + H+ (R04958, EC 1.3.1.9). Catalysed by enoyl-[acyl-carrier protein] reductase / trans-2-enoyl-CoA reductase (NAD+): C4K32_2749.
13. Octanoyl-[acp] + Malonyl-[acyl-carrier protein] => 3-Oxodecanoyl-[acp]. Octanoyl-[acp] + Malonyl-[acyl-carrier protein] <=> 3-Oxodecanoyl-[acp] + CO2 + Acyl-carrier protein (R04960, EC 2.3.1.179, 2.3.1.41). Catalysed by 3-oxoacyl-[acyl-carrier-protein] synthase I: C4K32_1817, C4K32_3670, C4K32_0478; 3-oxoacyl-[acyl-carrier-protein] synthase II: C4K32_1883, C4K32_2176, C4K32_0475.
14. 3-Oxodecanoyl-[acp] <=> (3R)-3-Hydroxydecanoyl-[acyl-carrier protein]. (3R)-3-Hydroxydecanoyl-[acyl-carrier protein] + NADP+ <=> 3-Oxodecanoyl-[acp] + NADPH (R04534, EC 1.1.1.100). Catalysed by 3-oxoacyl-[acyl-carrier protein] reductase: C4K32_1881, C4K32_1939, C4K32_3226, C4K32_3340, C4K32_4951, C4K32_0279, C4K32_0476, C4K32_0762, C4K32_1455.
15. (3R)-3-Hydroxydecanoyl-[acyl-carrier protein] <=> trans-Dec-2-enoyl-[acp]. (3R)-3-Hydroxydecanoyl-[acyl-carrier protein] <=> trans-Dec-2-enoyl-[acp] + H2O (R04535, EC 4.2.1.59). Catalysed by 3-hydroxyacyl-[acyl-carrier protein] dehydratase / trans-2-decenoyl-[acyl-carrier protein] isomerase: C4K32_1818; 3-hydroxyacyl-[acyl-carrier-protein] dehydratase: C4K32_1257.
16. trans-Dec-2-enoyl-[acp] <=> Decanoyl-[acp]. Decanoyl-[acp] + NAD+ <=> trans-Dec-2-enoyl-[acp] + NADH + H+ (R04961, EC 1.3.1.9). Catalysed by enoyl-[acyl-carrier protein] reductase / trans-2-enoyl-CoA reductase (NAD+): C4K32_2749.
17. Decanoyl-[acp] + Malonyl-[acyl-carrier protein] => 3-Oxododecanoyl-[acp]. Decanoyl-[acp] + Malonyl-[acyl-carrier protein] <=> 3-Oxododecanoyl-[acp] + CO2 + Acyl-carrier protein (R04963, EC 2.3.1.179, 2.3.1.41). Catalysed by 3-oxoacyl-[acyl-carrier-protein] synthase I: C4K32_1817, C4K32_3670, C4K32_0478; 3-oxoacyl-[acyl-carrier-protein] synthase II: C4K32_1883, C4K32_2176, C4K32_0475.
18. 3-Oxododecanoyl-[acp] <=> (3R)-3-Hydroxydodecanoyl-[acyl-carrier protein]. (3R)-3-Hydroxydodecanoyl-[acyl-carrier protein] + NADP+ <=> 3-Oxododecanoyl-[acp] + NADPH + H+ (R04964, EC 1.1.1.100). Catalysed by 3-oxoacyl-[acyl-carrier protein] reductase: C4K32_1881, C4K32_1939, C4K32_3226, C4K32_3340, C4K32_4951, C4K32_0279, C4K32_0476, C4K32_0762, C4K32_1455.
19. (3R)-3-Hydroxydodecanoyl-[acyl-carrier protein] <=> trans-Dodec-2-enoyl-[acp]. (3R)-3-Hydroxydodecanoyl-[acyl-carrier protein] <=> trans-Dodec-2-enoyl-[acp] + H2O (R04965, EC 4.2.1.59). Catalysed by 3-hydroxyacyl-[acyl-carrier protein] dehydratase / trans-2-decenoyl-[acyl-carrier protein] isomerase: C4K32_1818; 3-hydroxyacyl-[acyl-carrier-protein] dehydratase: C4K32_1257.
20. trans-Dodec-2-enoyl-[acp] <=> Dodecanoyl-[acyl-carrier protein]. Dodecanoyl-[acyl-carrier protein] + NAD+ <=> trans-Dodec-2-enoyl-[acp] + NADH + H+ (R04724, EC 1.3.1.9). Catalysed by enoyl-[acyl-carrier protein] reductase / trans-2-enoyl-CoA reductase (NAD+): C4K32_2749.
21. Dodecanoyl-[acyl-carrier protein] + Malonyl-[acyl-carrier protein] => 3-Oxotetradecanoyl-[acp]. Dodecanoyl-[acyl-carrier protein] + Malonyl-[acyl-carrier protein] <=> 3-Oxotetradecanoyl-[acp] + CO2 + Acyl-carrier protein (R04726, EC 2.3.1.179, 2.3.1.41). Catalysed by 3-oxoacyl-[acyl-carrier-protein] synthase I: C4K32_1817, C4K32_3670, C4K32_0478; 3-oxoacyl-[acyl-carrier-protein] synthase II: C4K32_1883, C4K32_2176, C4K32_0475.
22. 3-Oxotetradecanoyl-[acp] <=> (3R)-3-Hydroxytetradecanoyl-[acyl-carrier protein]. (3R)-3-Hydroxytetradecanoyl-[acyl-carrier protein] + NADP+ <=> 3-Oxotetradecanoyl-[acp] + NADPH + H+ (R04566, EC 1.1.1.100). Catalysed by 3-oxoacyl-[acyl-carrier protein] reductase: C4K32_1881, C4K32_1939, C4K32_3226, C4K32_3340, C4K32_4951, C4K32_0279, C4K32_0476, C4K32_0762, C4K32_1455.
23. (3R)-3-Hydroxytetradecanoyl-[acyl-carrier protein] <=> trans-Tetradec-2-enoyl-[acp]. (3R)-3-Hydroxytetradecanoyl-[acyl-carrier protein] <=> trans-Tetradec-2-enoyl-[acp] + H2O (R04568, EC 4.2.1.59). Catalysed by 3-hydroxyacyl-[acyl-carrier protein] dehydratase / trans-2-decenoyl-[acyl-carrier protein] isomerase: C4K32_1818; 3-hydroxyacyl-[acyl-carrier-protein] dehydratase: C4K32_1257.
24. trans-Tetradec-2-enoyl-[acp] <=> Tetradecanoyl-[acp]. Tetradecanoyl-[acp] + NAD+ <=> trans-Tetradec-2-enoyl-[acp] + NADH + H+ (R04966, EC 1.3.1.9). Catalysed by enoyl-[acyl-carrier protein] reductase / trans-2-enoyl-CoA reductase (NAD+): C4K32_2749.
25. Tetradecanoyl-[acp] + Malonyl-[acyl-carrier protein] => 3-Oxohexadecanoyl-[acp]. Tetradecanoyl-[acp] + Malonyl-[acyl-carrier protein] <=> 3-Oxohexadecanoyl-[acp] + CO2 + Acyl-carrier protein (R04968, EC 2.3.1.179, 2.3.1.41). Catalysed by 3-oxoacyl-[acyl-carrier-protein] synthase I: C4K32_1817, C4K32_3670, C4K32_0478; 3-oxoacyl-[acyl-carrier-protein] synthase II: C4K32_1883, C4K32_2176, C4K32_0475.
26. 3-Oxohexadecanoyl-[acp] <=> (3R)-3-Hydroxypalmitoyl-[acyl-carrier protein]. (3R)-3-Hydroxypalmitoyl-[acyl-carrier protein] + NADP+ <=> 3-Oxohexadecanoyl-[acp] + NADPH + H+ (R04543, EC 1.1.1.100). Catalysed by 3-oxoacyl-[acyl-carrier protein] reductase: C4K32_1881, C4K32_1939, C4K32_3226, C4K32_3340, C4K32_4951, C4K32_0279, C4K32_0476, C4K32_0762, C4K32_1455.
27. (3R)-3-Hydroxypalmitoyl-[acyl-carrier protein] <=> trans-Hexadec-2-enoyl-[acp]. (3R)-3-Hydroxypalmitoyl-[acyl-carrier protein] <=> trans-Hexadec-2-enoyl-[acp] + H2O (R04544, EC 4.2.1.59). Catalysed by 3-hydroxyacyl-[acyl-carrier protein] dehydratase / trans-2-decenoyl-[acyl-carrier protein] isomerase: C4K32_1818; 3-hydroxyacyl-[acyl-carrier-protein] dehydratase: C4K32_1257.
28. trans-Hexadec-2-enoyl-[acp] <=> Hexadecanoyl-[acp]. Hexadecanoyl-[acp] + NAD+ <=> trans-Hexadec-2-enoyl-[acp] + NADH + H+ (R04969, EC 1.3.1.9). Catalysed by enoyl-[acyl-carrier protein] reductase / trans-2-enoyl-CoA reductase (NAD+): C4K32_2749.

## Reaction sequence 2 (genes listed for only part of it)
1. Acetyl-CoA <=> Malonyl-CoA. ATP + Acetyl-CoA + HCO3- <=> ADP + Orthophosphate + Malonyl-CoA (R00742, EC 6.4.1.2). Catalysed by acetyl-CoA carboxylase, biotin carboxylase subunit: C4K32_4731, C4K32_0725; acetyl-CoA carboxylase carboxyl transferase subunit alpha: C4K32_1262; acetyl-CoA carboxylase carboxyl transferase subunit beta: C4K32_2111; acetyl-CoA carboxylase biotin carboxyl carrier protein: C4K32_4732, C4K32_0726.
2. Malonyl-CoA => Malonyl-[acyl-carrier protein]. Malonyl-CoA + Acyl-carrier protein <=> CoA + Malonyl-[acyl-carrier protein] (R01626, EC 2.3.1.39). Catalysed by [acyl-carrier-protein] S-malonyltransferase: C4K32_1880.
3. From the substrate of step 1: Acetyl-CoA => Acetyl-[acyl-carrier protein]. Reaction R01624. No gene is listed for this step.
4. Acetyl-[acyl-carrier protein] + Malonyl-[acyl-carrier protein] => Acetoacetyl-[acp]. Reaction R04355 (C4K32_1817, C4K32_3670, C4K32_0478, C4K32_1883, C4K32_2176, C4K32_0475), as in step 1 of reaction sequence 1.
Alternative to steps 3-4: Acetyl-CoA + Malonyl-[acyl-carrier protein] => Acetoacetyl-[acp]. Acetyl-CoA + Malonyl-[acyl-carrier protein] <=> Acetoacetyl-[acp] + CoA + CO2 (R10707, EC 2.3.1.180). Catalysed by 3-oxoacyl-[acyl-carrier-protein] synthase III: C4K32_1703.

## Further reactions
Hexadecanoic acid => Palmitoyl-CoA. ATP + Hexadecanoic acid + CoA <=> AMP + Palmitoyl-CoA + Diphosphate (R01280, EC 6.2.1.3). Catalysed by long-chain-fatty-acid---CoA ligase: C4K32_1825, C4K32_4784, C4K32_4785.
Acyl-[acyl-carrier protein] + Malonyl-[acyl-carrier protein] => 3-Oxoacyl-[acyl-carrier protein]. Acyl-[acyl-carrier protein] + Malonyl-[acyl-carrier protein] <=> 3-Oxoacyl-[acyl-carrier protein] + CO2 + Acyl-carrier protein (R02768, EC 2.3.1.179, 2.3.1.41). Catalysed by 3-oxoacyl-[acyl-carrier-protein] synthase I: C4K32_1817, C4K32_3670, C4K32_0478; 3-oxoacyl-[acyl-carrier-protein] synthase II: C4K32_1883, C4K32_2176, C4K32_0475.
3-Oxoacyl-[acyl-carrier protein] <=> (3R)-3-Hydroxyacyl-[acyl-carrier protein]. (3R)-3-Hydroxyacyl-[acyl-carrier protein] + NADP+ <=> 3-Oxoacyl-[acyl-carrier protein] + NADPH + H+ (R02767, EC 1.1.1.100). Catalysed by 3-oxoacyl-[acyl-carrier protein] reductase: C4K32_1881, C4K32_1939, C4K32_3226, C4K32_3340, C4K32_4951, C4K32_0279, C4K32_0476, C4K32_0762, C4K32_1455.
(3R)-3-Hydroxyacyl-[acyl-carrier protein] <=> trans-2,3-Dehydroacyl-[acyl-carrier protein]. (3R)-3-Hydroxyacyl-[acyl-carrier protein] <=> trans-2,3-Dehydroacyl-[acyl-carrier protein] + H2O (R10208, EC 4.2.1.59). Catalysed by 3-hydroxyacyl-[acyl-carrier protein] dehydratase / trans-2-decenoyl-[acyl-carrier protein] isomerase: C4K32_1818; 3-hydroxyacyl-[acyl-carrier-protein] dehydratase: C4K32_1257.
trans-2,3-Dehydroacyl-[acyl-carrier protein] <=> Acyl-[acyl-carrier protein]. Acyl-[acyl-carrier protein] + NAD+ <=> trans-2,3-Dehydroacyl-[acyl-carrier protein] + NADH + H+ (R01403, EC 1.3.1.9). Catalysed by enoyl-[acyl-carrier protein] reductase / trans-2-enoyl-CoA reductase (NAD+): C4K32_2749.
Hexadecanoyl-[acp] + Malonyl-[acyl-carrier protein] => 3-Oxostearoyl-[acp]. Hexadecanoyl-[acp] + Malonyl-[acyl-carrier protein] <=> 3-Oxostearoyl-[acp] + Acyl-carrier protein + CO2 (R07762, EC 2.3.1.179, 2.3.1.41). Catalysed by 3-oxoacyl-[acyl-carrier-protein] synthase I: C4K32_1817, C4K32_3670, C4K32_0478; 3-oxoacyl-[acyl-carrier-protein] synthase II: C4K32_1883, C4K32_2176, C4K32_0475.
3-Oxostearoyl-[acp] <=> (3R)-3-Hydroxyoctadecanoyl-[acyl-carrier protein]. 3-Oxostearoyl-[acp] + NADPH + H+ <=> (3R)-3-Hydroxyoctadecanoyl-[acyl-carrier protein] + NADP+ (R07763, EC 1.1.1.100). Catalysed by 3-oxoacyl-[acyl-carrier protein] reductase: C4K32_1881, C4K32_1939, C4K32_3226, C4K32_3340, C4K32_4951, C4K32_0279, C4K32_0476, C4K32_0762, C4K32_1455.
(3R)-3-Hydroxyoctadecanoyl-[acyl-carrier protein] <=> (2E)-Octadecenoyl-[acp]. (3R)-3-Hydroxyoctadecanoyl-[acyl-carrier protein] <=> (2E)-Octadecenoyl-[acp] + H2O (R07764, EC 2.3.1.-, 4.2.1.-). Catalysed by 3-hydroxyacyl-[acyl-carrier-protein] dehydratase: C4K32_1257.
trans-Dec-2-enoyl-[acp] <=> cis-Dec-3-enoyl-[acp] (R07639, EC 5.3.3.14). Catalysed by 3-hydroxyacyl-[acyl-carrier protein] dehydratase / trans-2-decenoyl-[acyl-carrier protein] isomerase: C4K32_1818.
Long-chain fatty acid => Long-chain acyl-CoA. ATP + Long-chain fatty acid + CoA <=> AMP + Diphosphate + Long-chain acyl-CoA (R00390, EC 6.2.1.3). Catalysed by long-chain-fatty-acid---CoA ligase: C4K32_1825, C4K32_4784, C4K32_4785.

## Compounds on the reference map, across all species
Acetyl-CoA; Malonyl-CoA; Palmitoyl-CoA; Acyl-[acyl-carrier protein]; Acyl-carrier protein; Hexadecanoic acid; Malonate; Long-chain fatty acid; 3-Oxoacyl-[acyl-carrier protein]; trans-2,3-Dehydroacyl-[acyl-carrier protein]; (9Z)-Octadecenoic acid; Oleoyl-[acyl-carrier protein]; Malonyl-[acyl-carrier protein]; (3R)-3-Hydroxyacyl-[acyl-carrier protein]; Octadecanoic acid; Decanoic acid; Dodecanoic acid; Long-chain acyl-CoA; Acetyl-[acyl-carrier protein]; Octadecanoyl-[acyl-carrier protein]; cis-Dec-3-enoyl-[acp]; But-2-enoyl-[acyl-carrier protein]; (3R)-3-Hydroxybutanoyl-[acyl-carrier protein]; (3R)-3-Hydroxydecanoyl-[acyl-carrier protein]; (3R)-3-Hydroxyoctanoyl-[acyl-carrier protein]; (3R)-3-Hydroxypalmitoyl-[acyl-carrier protein]; (3R)-3-Hydroxytetradecanoyl-[acyl-carrier protein]; Dodecanoyl-[acyl-carrier protein]; Acetoacetyl-[acp]; Butyryl-[acp]; 3-Oxohexanoyl-[acp]; (3R)-3-Hydroxyhexanoyl-[acyl-carrier protein]; trans-Hex-2-enoyl-[acp]; Hexanoyl-[acp]; 3-Oxooctanoyl-[acp]; trans-Oct-2-enoyl-[acp]; Octanoyl-[acp]; 3-Oxodecanoyl-[acp]; trans-Dec-2-enoyl-[acp]; Decanoyl-[acp]; 3-Oxododecanoyl-[acp]; (3R)-3-Hydroxydodecanoyl-[acyl-carrier protein]; trans-Dodec-2-enoyl-[acp]; 3-Oxotetradecanoyl-[acp]; trans-Tetradec-2-enoyl-[acp]; Tetradecanoyl-[acp]; 3-Oxohexadecanoyl-[acp]; trans-Hexadec-2-enoyl-[acp]; Hexadecanoyl-[acp]; Octanoic acid; Tetradecanoic acid; (9Z)-Hexadecenoic acid; 3-Oxostearoyl-[acp]; (3R)-3-Hydroxyoctadecanoyl-[acyl-carrier protein]; (2E)-Octadecenoyl-[acp]; Hexadecenoyl-[acyl-carrier protein]; Long-chain acyl-[acyl-carrier protein]; n-7 Unsaturated acyl-[acyl-carrier protein]

The pathway described above: Fatty acid biosynthesis - Pseudomonas chlororaphis subsp. piscium
KEGG pathway pchp00061
Class: Metabolism > Lipid metabolism

## Modules complete in this genome
beta-Oxidation, acyl-CoA synthesis (M00086)
Fatty acid biosynthesis, initiation (M00082)
Fatty acid biosynthesis, elongation (M00083)

## Related pathways
Citrate cycle (TCA cycle); Fatty acid degradation; beta-Alanine metabolism; Glycerolipid metabolism; Glycerophospholipid metabolism; Pyruvate metabolism; Lipoic acid metabolism
